One subsystem of AAA027M14 (joshamilton/Hamilton_acI_2017), a genome-scale metabolic model of an organism or community that the file does not name: 29 reactions and 24 genes.
The model file names no subsystems; reactions are grouped by the subsystem or pathway that their identifiers have in BiGG, VMH, KEGG or MetaCyc, so a group may be only a fragment of its pathway.

1. Deoxyguanosine:orthophosphate ribosyltransferase, EC 2.4.2.1, 2.4.2.4
   Deoxyguanosine <-> Guanine + deoxyribose-1-phosphate  (cytosol)
   Genes: AAA027M14_CDS_1014

2. GMP:pyrophosphate phosphoribosyltransferase, EC 2.4.2.22, 2.4.2.7, 2.4.2.8
   PRPP + Guanine -> GMP  (cytosol)
   Genes: AAA027M14_CDS_916

3. guanosine:orthophosphate ribosyltransferase, EC 2.4.2.1, 2.4.2.15
   Guanosine <-> Guanine + Ribose 1-phosphate  (cytosol)
   Genes: AAA027M14_CDS_1014

4. Xanthosine:orthophosphate ribosyltransferase, EC 2.4.2.-, 2.4.2.1
   Xanthosine <-> XAN + Ribose 1-phosphate  (cytosol)
   Genes: AAA027M14_CDS_1014

5. XMP:pyrophosphate phosphoribosyltransferase, EC 2.4.2.22, 2.4.2.8
   PRPP + XAN -> XMP  (cytosol)
   Genes: AAA027M14_CDS_916

6. Xanthosine-5'-phosphate:L-glutamine amido-ligase (AMP-forming), EC 6.3.5.2
   XMP -> GMP  (cytosol)
   Genes: AAA027M14_CDS_981

7. IMP:NAD+ oxidoreductase, EC 1.1.1.205
   IMP <-> XMP  (cytosol)
   Genes: AAA027M14_CDS_840 or AAA027M14_CDS_1585 or AAA027M14_CDS_979

8. Adenosine:orthophosphate ribosyltransferase, EC 2.4.2.1
   Adenosine <-> Adenine + Ribose 1-phosphate  (cytosol)
   Genes: AAA027M14_CDS_1014

9. AMP:pyrophosphate phosphoribosyltransferase, EC 2.4.2.7, 2.4.2.8
   PRPP + Adenine -> AMP  (cytosol)
   Genes: AAA027M14_CDS_1459

10. Deoxyadenosine:orthophosphate ribosyltransferase, EC 2.4.2.1
   Deoxyadenosine <-> Adenine + deoxyribose-1-phosphate  (cytosol)
   Genes: AAA027M14_CDS_1014

11. Deoxyinosine:orthophosphate ribosyltransferase, EC 2.4.2.1, 2.4.2.4
   Deoxyinosine <-> HYXN + deoxyribose-1-phosphate  (cytosol)
   Genes: AAA027M14_CDS_1014

12. IMP:pyrophosphate phosphoribosyltransferase, EC 2.4.2.8
   PRPP + HYXN -> IMP  (cytosol)
   Genes: AAA027M14_CDS_916

13. IMP 1,2-hydrolase (decyclizing), EC 2.1.2.3, 3.5.4.10
   IMP <-> FAICAR  (cytosol)
   Genes: AAA027M14_CDS_996 and AAA027M14_CDS_996

14. 10-Formyltetrahydrofolate:5'-phosphoribosyl-5-amino-4-, EC 2.1.2.3
   AICAR <-> FAICAR  (cytosol)
   Genes: AAA027M14_CDS_996 and AAA027M14_CDS_996

15. IMP:L-aspartate ligase (GDP-forming), EC 6.3.4.4
   L-Aspartate + IMP -> Adenylosuccinate  (cytosol)
   Genes: AAA027M14_CDS_878

16. N6-(1,2-Dicarboxyethyl)AMP AMP-lyase, EC 4.3.2.2
   Adenylosuccinate <-> AMP + Fumarate  (cytosol)
   Genes: AAA027M14_CDS_880

17. 1-(5'-Phosphoribosyl)-5-amino-4-(N-succinocarboxamide)-imidazole, EC 4.3.2.2
   SAICAR <-> Fumarate + AICAR  (cytosol)
   Genes: AAA027M14_CDS_880

18. inosine:orthophosphate ribosyltransferase, EC 2.4.2.1, 2.4.2.15
   Inosine <-> HYXN + Ribose 1-phosphate  (cytosol)
   Genes: AAA027M14_CDS_1014

19. Deoxyadenosine aminohydrolase, EC 3.5.4.4
   Deoxyadenosine -> Deoxyinosine  (cytosol)
   Genes: AAA027M14_CDS_1011

20. ATP:sulfate adenylyltransferase, EC 2.7.7.4
   ATP <-> APS  (cytosol)
   Genes: AAA027M14_CDS_835 or AAA027M14_CDS_836

21. ATP:GTP 3'-pyrophosphotransferase, EC 2.7.6.5
   GTP <-> Guanosine 5'-triphosphate,3'-diphosphate  (cytosol)
   Genes: AAA027M14_CDS_1414

22. Adenosine aminohydrolase, EC 3.5.4.4
   Adenosine -> Inosine  (cytosol)
   Genes: AAA027M14_CDS_1011

23. 1-(5-Phosphoribosyl)-5-amino-4-carboxyimidazole:L-aspartate ligase, EC 6.3.2.6
   L-Aspartate + 5'-Phosphoribosyl-4-carboxy-5-aminoimidazole -> SAICAR  (cytosol)
   Genes: AAA027M14_CDS_881

24. 5-Phosphoribosylamine:pyrophosphate phosphoribosyltransferase, EC 2.4.2.14
   PRPP -> 5-Phosphoribosylamine  (cytosol)
   Genes: AAA027M14_CDS_886

25. 5-Phospho-D-ribosylamine:glycine ligase (ADP-forming), EC 6.3.4.13
   Glycine + 5-Phosphoribosylamine -> GAR  (cytosol)
   Genes: AAA027M14_CDS_879

26. 10-Formyltetrahydrofolate:5'-phosphoribosylglycinamide, EC 2.1.2.2
   GAR <-> N-Formyl-GAR  (cytosol)
   Genes: AAA027M14_CDS_995

27. 5'-Phosphoribosylformylglycinamide:L-glutamine amido-ligase, EC 6.3.5.3
   N-Formyl-GAR -> 5'-Phosphoribosylformylglycinamidine  (cytosol)
   Genes: AAA027M14_CDS_882 and AAA027M14_CDS_884 and AAA027M14_CDS_883

28. 2-(Formamido)-N1-(5-phosphoribosyl)acetamidine cyclo-ligase, EC 6.3.3.1
   5'-Phosphoribosylformylglycinamidine <-> AIR  (cytosol)
   Genes: AAA027M14_CDS_887

29. 1-(5-Phospho-D-ribosyl)-5-amino-4-imidazolecarboxylate carboxy-lyase, EC 4.1.1.21
   5'-Phosphoribosyl-4-carboxy-5-aminoimidazole -> AIR  (cytosol)
   Genes: AAA027M14_CDS_193 or AAA027M14_CDS_1021

Subsystem: Purine metabolism